# Oxidative phosphorylation - Haemophilus influenzae CGSHiCZ412602
KEGG pathway hia00190
Organism: Haemophilus influenzae CGSHiCZ412602 (Prokaryotes > Bacteria > other Gammaproteobacteria > Haemophilus)
The steps and any description are KEGG's general ones. This genome's genes are matched to them by orthology.
Class: Metabolism > Energy metabolism

Reactions:
  Succinate + Quinone => Fumarate + Hydroquinone. Quinone + Succinate <=> Hydroquinone + Fumarate (R02164, EC 1.3.5.1). Catalysed by succinate dehydrogenase flavoprotein subunit: frdA (H733_1612); succinate dehydrogenase iron-sulfur subunit: frdB (H733_1613); succinate dehydrogenase subunit C: frdC (H733_1614); succinate dehydrogenase subunit D: frdD (H733_1615).

Other genes on the map:
  H733_1707: NADH dehydrogenase [K03885; EC 1.6.5.9]
  H733_1378: Cytochrome d ubiquinol oxidase subunit I [K00425; EC 7.1.1.7]
  H733_1379: Cytochrome d ubiquinol oxidase subunit II [K00426; EC 7.1.1.7]
  H733_0364: ATP synthase alpha chain [K02111; EC 7.1.2.2, 7.2.2.1]
  H733_0362: ATP synthase beta chain [K02112; EC 7.1.2.2, 7.2.2.1]
  H733_0363: ATP synthase gamma chain [K02115]
  H733_0365: ATP synthase delta chain [K02113]
  H733_0361: ATP synthase epsilon chain [K02114]
  H733_0368: ATP synthase A chain [K02108]
  H733_0366: ATP synthase B chain [K02109]
  H733_0367: ATP synthase C chain [K02110]
  H733_0010: Inorganic pyrophosphatase [K01507; EC 3.6.1.1]

Modules complete in this genome:
  Fumarate reductase, prokaryotes (M00150)
  F-type ATPase, prokaryotes and chloroplasts (M00157)
